One subsystem of Path2Models BMID000000142196, a genome-scale metabolic model of Streptococcus suis D12: 8 reactions and 4 genes.
The model assigns no subsystems; reactions are grouped by the KEGG pathway of their KEGG reaction, so a group may be only a fragment of its pathway. Arrows are two-way because the pipeline did not curate directions.

- H(+) + L-glutamine zwitterion + ADP + phosphate <-> NH4(+) + ATP + L-glutamate in the intracellular. L-Glutamate:ammonia ligase (ADP-forming) (EC 6.3.1.2), encoded by SSUD12_0155.
- H2O + NADP(+) + L-glutamate <-> H(+) + NH4(+) + 2-oxoglutarate + NADPH in the intracellular. L-Glutamate:NADP+ oxidoreductase (deaminating) (EC 1.4.1.13, 1.4.1.2, 1.4.1.3, 1.4.1.4), encoded by SSUD12_0229.
- H2O + NAD(+) + L-glutamate <-> H(+) + NADH(2-) + NH4(+) + 2-oxoglutarate in the intracellular. L-glutamate:NAD+ oxidoreductase (deaminating) (EC 1.4.1.2, 1.4.1.3, 1.4.1.4), encoded by SSUD12_0229.
- H(+) + NADH(2-) + 2-oxoglutarate + L-glutamine zwitterion <-> NAD(+) + 2 L-glutamate in the intracellular. L-glutamate:NAD+ oxidoreductase (transaminating) (EC 1.4.1.14), encoded by SSUD12_0229.
- H(+) + 2-oxoglutarate + L-glutamine zwitterion + NADPH <-> NADP(+) + 2 L-glutamate in the intracellular. L-Glutamate:NADP+ oxidoreductase (transaminating) (EC 1.4.1.13), encoded by SSUD12_0229.
- 3 H(+) + carbamoyl phosphate(2-) + 2 ADP + phosphate <-> CO(2) + NH4(+) + H2O + 2 ATP in the intracellular. Carbon-dioxide:ammonia ligase (ADP-forming,carbamate-phosphorylating) (EC 6.3.4.16), encoded by SSUD12_1256.
- H(+) + bicarbonate <-> CO(2) + H2O in the intracellular. carbonate hydro-lyase (carbon-dioxide-forming) (EC 1.6.5.4, 4.2.1.1), encoded by SSUD12_2001.
- ATP + carbamate <-> carbamoyl phosphate(2-) + ADP in the intracellular. ATP:carbamate phosphotransferase (EC 2.7.2.2, 6.3.4.16), encoded by SSUD12_1256.

Subsystem: Nitrogen metabolism